1249652.3 (emmamglass/PATHGENN): Exchange and demand reactions
Organism: Ehrlichia chaffeensis str. Jax
54 reactions.

Boundary reactions, cytosol, leaves the system: Biomass.

Boundary reactions, extracellular, both ways: Citrulline; Nicotinamide; PAN; 3-Oxalomalate; Citrate; L-Histidine; Oxalate; PQQH2; D-Fructose; Pyridoxol; L-Threonine; Tetrathionate; Thiamin; Mg; BIOT; L-Valine; L-Leucine; Guanosine; L-Methionine; L-Alanine; Fe2+; L-Phenylalanine; L-Cysteine; Co2+; Folate; L-Tryptophan; Oxaloacetate; Mn2+; Phosphate; Na+; Cl-; Riboflavin; Deoxycytidine; L-Proline; K+; Nitrate; Ca2+; L-Tyrosine; H+; H2O; methymenaquinol 7; Nitrite; GLCN; L-Arginine; L-Asparagine; L-Aspartate; L-Glutamine; L-Glutamate; Glycine; L-Isoleucine; L-Lysine; L-Serine; D-Glucose.